Fructose and mannose metabolism in Methanosarcina acetivorans C2A
Subsystem of OptFlux repository model iMB745, a genome-scale metabolic model of Methanosarcina acetivorans C2A. It holds 3 reactions and 4 genes.
The model file names no subsystems; reactions are grouped by the subsystem or pathway that their identifiers have in BiGG, VMH, KEGG or MetaCyc, so a group may be only a fragment of its pathway.

reaction | equation | compartment | EC | gene rule | PMID
FBA2: D Fructose 1 phosphate D glyceraldehyde 3 phosphate lyase | f1p <-> dhap + glyald | cytoplasm | 4.1.2.13 | MA_RS02300 or MA_RS23960 | -
MAN1PT: Mannose 1 phosphate guanylyltransferase | gtp + h + man1p -> gdpmann + ppi | cytoplasm | 2.7.7.13 | MA_RS16430 | -
MAN1PT2r | gdp + h + man1p -> gdpmann + pi | cytoplasm | - | MA_RS19690 | -